AGORA 1.03 Fusobacterium nucleatum subsp. vincentii 4_1_13: Nucleotide interconversion
Organism: Fusobacterium nucleatum subsp. vincentii 4_1_13
54 reactions and 16 genes.

reaction | equation | compartment | EC | gene rule | PMID
ADK1: Adenylate Kinase | AMP + ATP <=> 2 ADP | cytosol | 2.7.4.3 | 469606.3.peg.360 | -
ADK3: Adentylate Kinase (GTP) | AMP + GTP <=> ADP + GDP | cytosol | 2.7.4.10, 2.7.4.4 | 469606.3.peg.360 | -
ADPRDP: ADPribose Diphosphatase | ADPribose + H2O => AMP + 2 H+ + alpha-D-Ribose 5-phosphate | cytosol | 3.6.1.13 | 469606.3.peg.1285 | -
ADSS: Adenylosuccinate Synthase | L-aspartate(1-) + GTP + IMP => N6-(1,2-Dicarboxyethyl)-AMP + GDP + 2 H+ + phosphate | cytosol | 6.3.4.4 | 469606.3.peg.1590 | -
BPNT: 3, 5-Bisphosphate Nucleotidase | H2O + adenosine 3,5-bismonophosphate(4-) => AMP + phosphate | cytosol | 3.1.3.7, 3.1.3.97 | - | -
CYTK1: Cytidylate Kinase (CMP) | ATP + CMP <=> ADP + CDP | cytosol | 2.7.4.14, 2.7.4.25 | 469606.3.peg.1593 or 469606.3.peg.339 | -
ADK5: adenylate kinase (CTP) | AMP + CTP <=> ADP + CDP | cytosol | - | 469606.3.peg.360 | -
NDPK3: Nucleoside-Diphosphate Kinase (ATP:CDP) | ATP + CDP <=> ADP + CTP | cytosol | 2.7.4.6 | - | -
RNTR3: ribonucleoside-triphosphate reductase (CTP) | CTP + Reduced thioredoxin => dCTP + H2O + Oxidized thioredoxin | cytosol | 1.17.4.2 | 469606.3.peg.549 | -
ADK8: adenylate kinase (dCTP) | AMP + dCTP <=> ADP + dCDP | cytosol | - | 469606.3.peg.360 | -
CYTK2: Cytidylate Kinase (dCMP) | ATP + dCMP <=> ADP + dCDP | cytosol | 2.7.4.13, 2.7.4.14, 2.7.4.25 | 469606.3.peg.1593 or 469606.3.peg.339 | -
NDPK7: Nucleoside-Diphosphate Kinase (ATP:dCDP) | ATP + dCDP <=> ADP + dCTP | cytosol | 2.7.4.6 | - | -
RNDR3: Ribonucleoside-Diphosphate Reductase (CDP) | CDP + Reduced thioredoxin => dCDP + H2O + Oxidized thioredoxin | cytosol | 1.17.4.1 | 469606.3.peg.964 and 469606.3.peg.965 | -
DGK1: Deoxyguanylate Kinase (dGMP:ATP) | ATP + dGMP <=> ADP + dGDP | cytosol | 2.7.4.12, 2.7.4.13, 2.7.4.8 | 469606.3.peg.1916 | -
ADK9: adenylate kinase (dGTP) | AMP + dGTP <=> ADP + dGDP | cytosol | - | 469606.3.peg.360 | -
NDPK5: Nucleoside-Diphosphate Kinase (ATP:dGDP) | ATP + dGDP <=> ADP + dGTP | cytosol | 2.7.4.6 | - | -
NTPTP1: Nucleoside triphosphate tripolyhydrolase | dGTP + H2O => Deoxyguanosine + triphosphate(5-) | cytosol | 3.1.5.1 | 469606.3.peg.1941 | -
ADK2: adenylate kinase (Inorganic triphosphate) | AMP + triphosphate(5-) <=> ADP + Diphosphate | cytosol | 2.7.4.3 | 469606.3.peg.360 | -
DURIPP: Deoxyuridine Phosphorylase | Deoxyuridine + phosphate <=> 2-Deoxy-D-ribose 1-phosphate + uracil | cytosol | 2.4.2.1, 2.4.2.2, 2.4.2.3 | 469606.3.peg.2 | -
IMPD: IMP Dehydrogenase | H2O + IMP + NAD+ => H+ + NADH + Xanthosine 5-phosphate | cytosol | 1.1.1.205 | 469606.3.peg.297 | -
GMPS2: GMP Synthase | ATP + L-glutamine + H2O + Xanthosine 5-phosphate => AMP + L-glutamate(1-) + GMP + 2 H+ + Diphosphate | cytosol | 6.3.5.2 | 469606.3.peg.609 | -
GK1: Guanylate Kinase (GMP:ATP) | ATP + GMP <=> ADP + GDP | cytosol | 2.7.4.8 | 469606.3.peg.1916 | -
GK2: guanylate kinase (GMPdATP) | dATP + GMP <=> dADP + GDP | cytosol | 2.7.4.8 | 469606.3.peg.1916 | -
ADK7: adenylate kinase (dATP) | AMP + dATP <=> ADP + dADP | cytosol | - | 469606.3.peg.360 | -
NDPK8: Nucleoside-Diphosphate Kinase (ATP:dADP) | ATP + dADP <=> ADP + dATP | cytosol | 2.7.4.6 | - | -
r0345: ATP:AMP Phosphotransferase Ec:2.7.4.11 | ATP + dAMP(2-) <=> ADP + dADP | cytosol | - | 469606.3.peg.360 | -
NTD9: 5-Nucleotidase (GMP) | GMP + H2O => Guanosine + phosphate | cytosol | 3.1.3.5 | - | -
NTD10: 5-Nucleotidase (XMP) | H2O + Xanthosine 5-phosphate => phosphate + xanthosine | cytosol | 3.1.3.5 | - | -
PUNP7: Purine-Nucleoside Phosphorylase (Xanthosine) | phosphate + xanthosine <=> alpha-D-Ribose 1-phosphate + Xanthine | cytosol | 2.4.2.-, 2.4.2.1 | 469606.3.peg.2 | -
PUNP1: Purine-Nucleoside Phosphorylase (Adenosine) | Adenosine + phosphate <=> Adenine + alpha-D-Ribose 1-phosphate | cytosol | 2.4.2.1 | 469606.3.peg.2 | -
NDPK1: Nucleoside-Diphosphate Kinase (ATP:GDP) | ATP + GDP <=> ADP + GTP | cytosol | 2.7.4.6 | - | -
NDPK2: Nucleoside-Diphosphate Kinase (ATP:UDP) | ATP + UDP <=> ADP + UTP | cytosol | 2.7.4.6 | - | -
CTPS1: CTP Synthase (NH3) | ATP + Ammonium + UTP => ADP + CTP + 2 H+ + phosphate | cytosol | 6.3.4.2 | - | -
RNTR4: ribonucleoside-triphosphate reductase (UTP) | Reduced thioredoxin + UTP => dUTP + H2O + Oxidized thioredoxin | cytosol | 1.17.4.2 | 469606.3.peg.549 | -
ADK11: adenylate kinase (dUTP) | AMP + dUTP <=> ADP + dUDP | cytosol | - | 469606.3.peg.360 | -
NDPK6: Nucleoside-Diphosphate Kinase (ATP:dUDP) | ATP + dUDP <=> ADP + dUTP | cytosol | 2.7.4.6 | - | -
URIDK3: ATP:dUMP Phosphotransferase | ATP + dUMP <=> ADP + dUDP | cytosol | - | 469606.3.peg.1611 | -
UTPATPT: Uridine triphosphate:AMP phosphotransferase | AMP + UTP <=> ADP + UDP | cytosol | - | 469606.3.peg.360 | -
NTD6: 5-Nucleotidase (dAMP) | dAMP(2-) + H2O => 2-deoxyadenosine + phosphate | cytosol | 3.1.3.5, 3.1.3.89 | - | -
NTD7: 5-Nucleotidase (AMP) | AMP + H2O => Adenosine + phosphate | cytosol | 3.1.3.5 | - | -
NTD8: 5-Nucleotidase (dGMP) | dGMP + H2O => Deoxyguanosine + phosphate | cytosol | 3.1.3.5, 3.1.3.89 | - | -
RNDR1: Ribonucleoside-Diphosphate Reductase (ADP) | ADP + Reduced thioredoxin => dADP + H2O + Oxidized thioredoxin | cytosol | 1.17.4.1 | 469606.3.peg.964 and 469606.3.peg.965 | -
RNDR2: Ribonucleoside-Diphosphate Reductase (GDP) | GDP + Reduced thioredoxin => dGDP + H2O + Oxidized thioredoxin | cytosol | 1.17.4.1 | 469606.3.peg.964 and 469606.3.peg.965 | -
RNDR4: Ribonucleoside-Diphosphate Reductase (UDP) | Reduced thioredoxin + UDP => dUDP + H2O + Oxidized thioredoxin | cytosol | 1.17.4.1 | 469606.3.peg.964 and 469606.3.peg.965 | -
RNTR1: ribonucleoside-triphosphate reductase (ATP) | ATP + Reduced thioredoxin => dATP + H2O + Oxidized thioredoxin | cytosol | 1.17.4.2 | 469606.3.peg.549 | -
RNTR2: ribonucleoside-triphosphate reductase (GTP) | GTP + Reduced thioredoxin => dGTP + H2O + Oxidized thioredoxin | cytosol | 1.17.4.2 | 469606.3.peg.549 | -
TMDS: Thymidylate Synthase | dUMP + 5,10-Methylenetetrahydrofolate => 7,8-Dihydrofolate + dTMP | cytosol | 2.1.1.45 | 469606.3.peg.1704 | -
DTMPK: DTMP Kinase | ATP + dTMP => ADP + dTDP | cytosol | 2.7.4.12, 2.7.4.13, 2.7.4.9 | 469606.3.peg.383 | -
ADK10: adenylate kinase (dTTP) | AMP + dTTP <=> ADP + dTDP | cytosol | - | 469606.3.peg.360 | -
NDPK4: Nucleoside-Diphosphate Kinase (ATP:dTDP) | ATP + dTDP <=> ADP + dTTP | cytosol | 2.7.4.6 | - | -
NTPP7: Nucleoside triphosphate pyrophosphorylase (dttp) | dTTP + H2O => dTMP + H+ + Diphosphate | cytosol | 3.6.1.19, 3.6.1.9 | - | -
UMPK: UMP Kinase | ATP + UMP <=> ADP + UDP | cytosol | 2.7.4.14, 2.7.4.22, 2.7.4.4 | 469606.3.peg.1611 | -
CYTDK3: ITPcytidine 5-phosphotransferase | Cytidine + ITP(3-) => CMP + H+ + IDP(3-) | cytosol | - | 469606.3.peg.1593 or 469606.3.peg.339 | -
NDPK9: Nucleoside-Diphosphate Kinase (ATP:IDP) | ATP + IDP(3-) <=> ADP + ITP(3-) | cytosol | 2.7.4.6 | - | -